MAG4 (Sahak212/metabolic_models): NAD de novo biosynthesis IV (anaerobic)
Organism: an organism or community that the file does not name
4 reactions and 2 genes.

1. ATP:nicotinamide-nucleotide adenylyltransferase (rxn00105_c0), EC 2.7.7.18
   ATP + Nicotinamide ribonucleotide ⇌ PPi + NAD  (cytosol)
   Genes: contig_4_458610_458008

2. ATP:nicotinamide-nucleotide adenylyltransferase (rxn02155_c0), EC 2.7.7.18
   ATP + Nicotinate ribonucleotide ⇌ PPi + Deamido-NAD  (cytosol)
   Genes: contig_4_458610_458008

3. deamido-NAD+:ammonia ligase (AMP-forming) (rxn00138_c0), EC 6.3.5.1
   NH3 + ATP + Deamido-NAD → PPi + 2 H+ + NAD + AMP  (cytosol)
   Genes: contig_2_286737_288572

4. Deamido-NAD+:L-glutamine amido-ligase (AMP-forming) (rxn00190_c0), EC 6.3.5.1
   H2O + ATP + L-Glutamine + Deamido-NAD → PPi + 2 H+ + NAD + L-Glutamate + AMP  (cytosol)
   Genes: contig_2_286737_288572